YT_bin_39_pep (JianfengLiu1/Biohydrogen_GEMs_iMeta): Transport, extracellular
Organism: an organism or community that the file does not name
18 reactions and 6 genes.
The model file names no subsystems; reactions are grouped by the subsystem or pathway that their identifiers have in BiGG, VMH, KEGG or MetaCyc, so a group may be only a fragment of its pathway.

- Acetaldehyde [extracellular space] <=> Acetaldehyde [cytosol]. Acetaldehyde reversible transport, spontaneous (no gene).
- Benzoate [extracellular space] <=> Benzoate [cytosol]. Benzoate transport (diffusion), spontaneous (no gene).
- CO2 [extracellular space] <=> CO2 [cytosol]. CO2 transporter via diffusion, spontaneous (no gene).
- Fe2+ [extracellular space] => Fe2+ [cytosol]. Iron  II  transport, encoded by YT_bin_39_GM001774.
- D-Fructose [extracellular space] + Phosphoenolpyruvate [cytosol] => D-Fructose 6-phosphate [cytosol] + Pyruvate [cytosol]. Fructose transport via PEP:Pyr PTS (f6p generating), encoded by YT_bin_39_GM000874.
- D-Glucose [extracellular space] + H+ [extracellular space] => D-Glucose [cytosol] + H+ [cytosol]. D-glucose transport in via proton symport, encoded by YT_bin_39_GM000767.
- H2O [extracellular space] <=> H2O [cytosol]. H2O transport via diffusion, encoded by YT_bin_39_GM000767 (can also be spontaneous).
- H+ [extracellular space] + Potassium [extracellular space] => H+ [cytosol] + Potassium [cytosol]. Potassium reversible transport  via proton symport, encoded by YT_bin_39_GM000658.
- H+ [extracellular space] + Lactose [extracellular space] => H+ [cytosol] + Lactose [cytosol]. Lactose transport via proton symport, no gene assigned.
- Sodium [extracellular space] => Sodium [cytosol]. Sodium transport (uniport), encoded by YT_bin_39_GM000767.
- Ammonium [extracellular space] <=> Ammonium [cytosol]. Ammonia reversible transport, encoded by YT_bin_39_GM000715.
- H+ [extracellular space] + L-Proline [extracellular space] => H+ [cytosol] + L-Proline [cytosol]. L proline reversible transport via proton symport, encoded by YT_bin_39_GM001756.
- H+ [extracellular space] + Spermidine [cytosol] => H+ [cytosol] + Spermidine [extracellular space]. Spermidine transport in via proton antiport, no gene assigned.
- Urea [extracellular space] <=> Urea [cytosol]. Urea transport via facilitate diffusion, encoded by YT_bin_39_GM000767.
Boundary reactions, extracellular space, both ways: Ethanolamine; Glycolaldehyde; Octadecenoate (n-C18:1); Protoheme.